Pathway: Cobalamin transport and metabolism - Burkholderia multivorans ATCC 17616 (JGI)
KEGG pathway bmu04980
Organism: Burkholderia multivorans ATCC 17616 (JGI) (Prokaryotes > Bacteria > Betaproteobacteria > Burkholderia)
The steps and any description are KEGG's general ones. This genome's genes are matched to them by orthology.
Class: Organismal Systems > Digestive system

[Interactions and regulation (reference wiring, genes placed by orthology)]
- Bmul_2650 [MMAB] activates Cob(II)alamin by binding.

[Genes]
- Bmul_2650: ATP--cobalamin adenosyltransferase [K00798; EC 2.5.1.17]
- Bmul_0387: methionine synthase [K00548; EC 2.1.1.13]
- Bmul_0388: homocysteine S-methyltransferase [K00548; EC 2.1.1.13]
